One subsystem of KBase model GCF_000177615.2, a genome-scale metabolic model of Candidatus Protofrankia datiscae: 13 reactions and 34 genes.
The model file names no subsystems; reactions are grouped by the subsystem or pathway that their identifiers have in BiGG, VMH, KEGG or MetaCyc, so a group may be only a fragment of its pathway.

reaction | equation | compartment | EC | gene rule | PMID
ATP phosphohydrolase (glycerol-3-phosphate-importing) | H2O [cytosol] + ATP [cytosol] + Glycerol-3-phosphate [extracellular space] => ADP [cytosol] + Phosphate [cytosol] + H+ [cytosol] + Glycerol-3-phosphate [cytosol] | several | 3.6.3.20, 7.6.2.j | FSYMDG_RS14130 or FSYMDG_RS17000 or FSYMDG_RS17015 | -
nonpolar-amino-acid-transporting ATPase | H2O [cytosol] + ATP [cytosol] + L-Leucine [extracellular space] => ADP [cytosol] + Phosphate [cytosol] + H+ [cytosol] + L-Leucine [cytosol] | several | 3.6.3.22 | (FSYMDG_RS05980 and FSYMDG_RS06865 and FSYMDG_RS13150 and FSYMDG_RS09335) or (FSYMDG_RS10350 and FSYMDG_RS13135 and FSYMDG_RS13145 and FSYMDG_RS13140 and FSYMDG_RS20695 and FSYMDG_RS10455 and FSYMDG_RS09345) or (FSYMDG_RS20690 and FSYMDG_RS06855) or (FSYMDG_RS20685 and FSYMDG_RS06860 and FSYMDG_RS09340 and FSYMDG_RS05985) or (FSYMDG_RS20690 and FSYMDG_RS06850) or FSYMDG_RS06845 | -
ethanesulfonate transport via ABC system | H2O [cytosol] + ATP [cytosol] + ethanesulfonate [extracellular space] => ADP [cytosol] + Phosphate [cytosol] + H+ [cytosol] + ethanesulfonate [cytosol] | several | - | FSYMDG_RS09025 and FSYMDG_RS01310 and FSYMDG_RS09035 and FSYMDG_RS03390 and FSYMDG_RS09030 and FSYMDG_RS01320 and FSYMDG_RS01315 | -
ATP phosphohydrolase (taurine-importing) | H2O [cytosol] + ATP [cytosol] + Taurine [extracellular space] => ADP [cytosol] + Phosphate [cytosol] + H+ [cytosol] + Taurine [cytosol] | several | 3.6.3.36, 3.A.1.17.- | (FSYMDG_RS09025 and FSYMDG_RS01310 and FSYMDG_RS09035 and FSYMDG_RS03390 and FSYMDG_RS09030 and FSYMDG_RS01320 and FSYMDG_RS01315) or FSYMDG_RS00325 | -
Isethionate transport via ABC system | H2O [cytosol] + ATP [cytosol] + Isethionate [extracellular space] => ADP [cytosol] + Phosphate [cytosol] + H+ [cytosol] + Isethionate [cytosol] | several | - | FSYMDG_RS09025 and FSYMDG_RS01310 and FSYMDG_RS09035 and FSYMDG_RS09030 and FSYMDG_RS03390 and FSYMDG_RS01320 and FSYMDG_RS01315 | -
butanesulfonate transport via ABC system | H2O [cytosol] + ATP [cytosol] + butanesulfonate [extracellular space] => ADP [cytosol] + Phosphate [cytosol] + H+ [cytosol] + butanesulfonate [cytosol] | several | - | FSYMDG_RS09025 and FSYMDG_RS01310 and FSYMDG_RS09035 and FSYMDG_RS03390 and FSYMDG_RS09030 and FSYMDG_RS01320 and FSYMDG_RS01315 | -
monosaccharide-transporting ATPase | H2O [cytosol] + ATP [cytosol] + D-Ribose [extracellular space] => ADP [cytosol] + Phosphate [cytosol] + H+ [cytosol] + D-Ribose [cytosol] | several | 3.6.3.17 | FSYMDG_RS07730 and FSYMDG_RS07725 and FSYMDG_RS16580 | -
sulfoacetate transport via ABC system | H2O [cytosol] + ATP [cytosol] + Sulfoacetate [extracellular space] => ADP [cytosol] + Phosphate [cytosol] + H+ [cytosol] + Sulfoacetate [cytosol] | several | - | FSYMDG_RS09025 and FSYMDG_RS01310 and FSYMDG_RS09035 and FSYMDG_RS03390 and FSYMDG_RS09030 and FSYMDG_RS01320 and FSYMDG_RS01315 | -
nonpolar-amino-acid-transporting ATPase | H2O [cytosol] + ATP [cytosol] + L-Isoleucine [extracellular space] => ADP [cytosol] + Phosphate [cytosol] + H+ [cytosol] + L-Isoleucine [cytosol] | several | 3.6.3.22 | (FSYMDG_RS05980 and FSYMDG_RS06865 and FSYMDG_RS13150 and FSYMDG_RS09335) or (FSYMDG_RS10350 and FSYMDG_RS13135 and FSYMDG_RS13145 and FSYMDG_RS13140 and FSYMDG_RS20695 and FSYMDG_RS10455 and FSYMDG_RS09345) or (FSYMDG_RS20690 and FSYMDG_RS06855) or (FSYMDG_RS20685 and FSYMDG_RS06860 and FSYMDG_RS09340 and FSYMDG_RS05985) or (FSYMDG_RS20690 and FSYMDG_RS06850) | -
methanesulfonate transport via ABC system | H2O [cytosol] + ATP [cytosol] + methanesulfonate [extracellular space] => ADP [cytosol] + Phosphate [cytosol] + H+ [cytosol] + methanesulfonate [cytosol] | several | - | FSYMDG_RS09025 and FSYMDG_RS01310 and FSYMDG_RS09035 and FSYMDG_RS03390 and FSYMDG_RS09030 and FSYMDG_RS01320 and FSYMDG_RS01315 | -
ATP phosphohydrolase (polar-amino-acid-importing) | H2O [cytosol] + ATP [cytosol] + L-Glutamine [extracellular space] => ADP [cytosol] + Phosphate [cytosol] + L-Glutamine [cytosol] + H+ [cytosol] | several | 3.6.3.21, 7.4.2.1 | FSYMDG_RS13940 | -
nonpolar-amino-acid-transporting ATPase | H2O [cytosol] + ATP [cytosol] + L-Valine [extracellular space] => ADP [cytosol] + Phosphate [cytosol] + H+ [cytosol] + L-Valine [cytosol] | several | 3.6.3.22 | (FSYMDG_RS05980 and FSYMDG_RS06865 and FSYMDG_RS13150 and FSYMDG_RS09335) or (FSYMDG_RS10350 and FSYMDG_RS13135 and FSYMDG_RS09345 and FSYMDG_RS13145 and FSYMDG_RS13140 and FSYMDG_RS20695 and FSYMDG_RS10455) or (FSYMDG_RS20690 and FSYMDG_RS06855) or (FSYMDG_RS20685 and FSYMDG_RS06860 and FSYMDG_RS09340 and FSYMDG_RS05985) or (FSYMDG_RS20690 and FSYMDG_RS06850) | -
D-glucose transport via PEP:Pyr PTS | D-Glucose [extracellular space] + Phosphoenolpyruvate [cytosol] => Pyruvate [cytosol] + D-glucose-6-phosphate [cytosol] | several | - | - | -

Subsystem: Transport, Inner Membrane